HepG2_ecModel_protConstrained (SysBioChalmers/EnzymeConstrained_humanModels): Reactions with no subsystem (part 8 of 14)
Organism: an organism or community that the file does not name
4389 reactions and 1933 genes.

reaction | equation | compartment | EC | gene rule | PMID
(arm) | palmitoyl-CoA + sn-glycerol-3-phosphate -> pmet_HMR_0493 | cytosol | - | GPAM or AGPAT9 [GPAT3] or AGPAT6 [GPAT4] | -
(arm) | palmitoleoyl-CoA + sn-glycerol-3-phosphate -> pmet_HMR_0494 | cytosol | - | GPAM or AGPAT9 [GPAT3] or AGPAT6 [GPAT4] | -
(arm) | 7-hexadecenoyl-CoA + sn-glycerol-3-phosphate -> pmet_HMR_0495 | cytosol | - | GPAM or AGPAT9 [GPAT3] or AGPAT6 [GPAT4] | -
(arm) | heptadecanoyl-CoA + sn-glycerol-3-phosphate -> pmet_HMR_0496 | cytosol | - | GPAM or AGPAT9 [GPAT3] or AGPAT6 [GPAT4] | -
(arm) | (10Z)-heptadecenoyl-CoA + sn-glycerol-3-phosphate -> pmet_HMR_0497 | cytosol | - | GPAM or AGPAT9 [GPAT3] or AGPAT6 [GPAT4] | -
(arm) | 9-heptadecenoyl-CoA + sn-glycerol-3-phosphate -> pmet_HMR_0498 | cytosol | - | GPAM or AGPAT9 [GPAT3] or AGPAT6 [GPAT4] | -
(arm) | sn-glycerol-3-phosphate + stearoyl-CoA -> pmet_HMR_0499 | cytosol | - | GPAM or AGPAT9 [GPAT3] or AGPAT6 [GPAT4] | -
(arm) | (13Z)-octadecenoyl-CoA + sn-glycerol-3-phosphate -> pmet_HMR_0500 | cytosol | - | GPAM or AGPAT9 [GPAT3] or AGPAT6 [GPAT4] | -
(arm) | cis-vaccenoyl-CoA + sn-glycerol-3-phosphate -> pmet_HMR_0501 | cytosol | - | GPAM or AGPAT9 [GPAT3] or AGPAT6 [GPAT4] | -
(arm) | oleoyl-CoA + sn-glycerol-3-phosphate -> pmet_HMR_0502 | cytosol | - | GPAM or AGPAT9 [GPAT3] or AGPAT6 [GPAT4] | -
(arm) | (9E)-octadecenoyl-CoA + sn-glycerol-3-phosphate -> pmet_HMR_0503 | cytosol | - | GPAM or AGPAT9 [GPAT3] or AGPAT6 [GPAT4] | -
(arm) | (7Z)-octadecenoyl-CoA + sn-glycerol-3-phosphate -> pmet_HMR_0504 | cytosol | - | GPAM or AGPAT9 [GPAT3] or AGPAT6 [GPAT4] | -
(arm) | (6Z,9Z)-octadecadienoyl-CoA + sn-glycerol-3-phosphate -> pmet_HMR_0505 | cytosol | - | GPAM or AGPAT9 [GPAT3] or AGPAT6 [GPAT4] | -
(arm) | nonadecanoyl-CoA + sn-glycerol-3-phosphate -> pmet_HMR_0506 | cytosol | - | GPAM or AGPAT9 [GPAT3] or AGPAT6 [GPAT4] | -
(arm) | eicosanoyl-CoA + sn-glycerol-3-phosphate -> pmet_HMR_0507 | cytosol | - | GPAM or AGPAT9 [GPAT3] or AGPAT6 [GPAT4] | -
(arm) | (13Z)-eicosenoyl-CoA + sn-glycerol-3-phosphate -> pmet_HMR_0508 | cytosol | - | GPAM or AGPAT9 [GPAT3] or AGPAT6 [GPAT4] | -
(arm) | (11Z)-eicosenoyl-CoA + sn-glycerol-3-phosphate -> pmet_HMR_0509 | cytosol | - | GPAM or AGPAT9 [GPAT3] or AGPAT6 [GPAT4] | -
(arm) | 9-eicosenoyl-CoA + sn-glycerol-3-phosphate -> pmet_HMR_0510 | cytosol | - | GPAM or AGPAT9 [GPAT3] or AGPAT6 [GPAT4] | -
(arm) | (8Z,11Z)-eicosadienoyl-CoA + sn-glycerol-3-phosphate -> pmet_HMR_0511 | cytosol | - | GPAM or AGPAT9 [GPAT3] or AGPAT6 [GPAT4] | -
(arm) | (5Z,8Z,11Z)-eicosatrienoyl-CoA + sn-glycerol-3-phosphate -> pmet_HMR_0512 | cytosol | - | GPAM or AGPAT9 [GPAT3] or AGPAT6 [GPAT4] | -
(arm) | heneicosanoyl-CoA + sn-glycerol-3-phosphate -> pmet_HMR_0513 | cytosol | - | GPAM or AGPAT9 [GPAT3] or AGPAT6 [GPAT4] | -
(arm) | docosanoyl-CoA + sn-glycerol-3-phosphate -> pmet_HMR_0514 | cytosol | - | GPAM or AGPAT9 [GPAT3] or AGPAT6 [GPAT4] | -
(arm) | (13Z)-docosenoyl-CoA + sn-glycerol-3-phosphate -> pmet_HMR_0515 | cytosol | - | GPAM or AGPAT9 [GPAT3] or AGPAT6 [GPAT4] | -
(arm) | (11Z)-docosenoyl-CoA + sn-glycerol-3-phosphate -> pmet_HMR_0516 | cytosol | - | GPAM or AGPAT9 [GPAT3] or AGPAT6 [GPAT4] | -
(arm) | sn-glycerol-3-phosphate + tricosanoyl-CoA -> pmet_HMR_0517 | cytosol | - | GPAM or AGPAT9 [GPAT3] or AGPAT6 [GPAT4] | -
(arm) | sn-glycerol-3-phosphate + tetracosanoyl-CoA -> pmet_HMR_0518 | cytosol | - | GPAM or AGPAT9 [GPAT3] or AGPAT6 [GPAT4] | -
(arm) | (15Z)-tetracosenoyl-CoA + sn-glycerol-3-phosphate -> pmet_HMR_0519 | cytosol | - | GPAM or AGPAT9 [GPAT3] or AGPAT6 [GPAT4] | -
(arm) | hexacosanoyl-CoA + sn-glycerol-3-phosphate -> pmet_HMR_0520 | cytosol | - | GPAM or AGPAT9 [GPAT3] or AGPAT6 [GPAT4] | -
(arm) | hexacosenoyl-CoA + sn-glycerol-3-phosphate -> pmet_HMR_0521 | cytosol | - | GPAM or AGPAT9 [GPAT3] or AGPAT6 [GPAT4] | -
(arm) | linolenoyl-CoA + sn-glycerol-3-phosphate -> pmet_HMR_0522 | cytosol | - | GPAM or AGPAT9 [GPAT3] or AGPAT6 [GPAT4] | -
(arm) | (6Z,9Z,12Z,15Z)-octadecatetraenoyl-CoA + sn-glycerol-3-phosphate -> pmet_HMR_0523 | cytosol | - | GPAM or AGPAT9 [GPAT3] or AGPAT6 [GPAT4] | -
(arm) | (8Z,11Z,14Z,17Z)-eicosatetraenoyl-CoA + sn-glycerol-3-phosphate -> pmet_HMR_0524 | cytosol | - | GPAM or AGPAT9 [GPAT3] or AGPAT6 [GPAT4] | -
(arm) | (5Z,8Z,11Z,14Z,17Z)-eicosapentaenoyl-CoA + sn-glycerol-3-phosphate -> pmet_HMR_0525 | cytosol | - | GPAM or AGPAT9 [GPAT3] or AGPAT6 [GPAT4] | -
(arm) | (7Z,10Z,13Z,16Z,19Z)-docosapentaenoyl-CoA + sn-glycerol-3-phosphate -> pmet_HMR_0526 | cytosol | - | GPAM or AGPAT9 [GPAT3] or AGPAT6 [GPAT4] | -
(arm) | (9Z,12Z,15Z,18Z,21Z)-tetracosapentaenoyl-CoA + sn-glycerol-3-phosphate -> pmet_HMR_0527 | cytosol | - | GPAM or AGPAT9 [GPAT3] or AGPAT6 [GPAT4] | -
(arm) | (6Z,9Z,12Z,15Z,18Z,21Z)-tetracosahexaenoyl-CoA + sn-glycerol-3-phosphate -> pmet_HMR_0528 | cytosol | - | GPAM or AGPAT9 [GPAT3] or AGPAT6 [GPAT4] | -
(arm) | (4Z,7Z,10Z,13Z,16Z,19Z)-docosahexaenoyl-CoA + sn-glycerol-3-phosphate -> pmet_HMR_0529 | cytosol | - | GPAM or AGPAT9 [GPAT3] or AGPAT6 [GPAT4] | -
(arm) | (11Z,14Z,17Z)-eicosatrienoyl-CoA + sn-glycerol-3-phosphate -> pmet_HMR_0530 | cytosol | - | GPAM or AGPAT9 [GPAT3] or AGPAT6 [GPAT4] | -
(arm) | 13,16,19-docosatrienoyl-CoA + sn-glycerol-3-phosphate -> pmet_HMR_0531 | cytosol | - | GPAM or AGPAT9 [GPAT3] or AGPAT6 [GPAT4] | -
(arm) | 10,13,16,19-docosatetraenoyl-CoA + sn-glycerol-3-phosphate -> pmet_HMR_0532 | cytosol | - | GPAM or AGPAT9 [GPAT3] or AGPAT6 [GPAT4] | -
(arm) | 12,15,18,21-tetracosatetraenoyl-CoA + sn-glycerol-3-phosphate -> pmet_HMR_0533 | cytosol | - | GPAM or AGPAT9 [GPAT3] or AGPAT6 [GPAT4] | -
(arm) | linoleoyl-CoA + sn-glycerol-3-phosphate -> pmet_HMR_0534 | cytosol | - | GPAM or AGPAT9 [GPAT3] or AGPAT6 [GPAT4] | -
(arm) | gamma-linolenoyl-CoA + sn-glycerol-3-phosphate -> pmet_HMR_0535 | cytosol | - | GPAM or AGPAT9 [GPAT3] or AGPAT6 [GPAT4] | -
(arm) | dihomo-gamma-linolenoyl-CoA + sn-glycerol-3-phosphate -> pmet_HMR_0536 | cytosol | - | GPAM or AGPAT9 [GPAT3] or AGPAT6 [GPAT4] | -
(arm) | arachidonyl-CoA + sn-glycerol-3-phosphate -> pmet_HMR_0537 | cytosol | - | GPAM or AGPAT9 [GPAT3] or AGPAT6 [GPAT4] | -
(arm) | (7Z,10Z,13Z,16Z)-docosatetraenoyl-CoA + sn-glycerol-3-phosphate -> pmet_HMR_0538 | cytosol | - | GPAM or AGPAT9 [GPAT3] or AGPAT6 [GPAT4] | -
(arm) | (9Z,12Z,15Z,18Z)-tetracosatetraenoyl-CoA + sn-glycerol-3-phosphate -> pmet_HMR_0539 | cytosol | - | GPAM or AGPAT9 [GPAT3] or AGPAT6 [GPAT4] | -
(arm) | (6Z,9Z,12Z,15Z,18Z)-tetracosapentaenoyl-CoA + sn-glycerol-3-phosphate -> pmet_HMR_0540 | cytosol | - | GPAM or AGPAT9 [GPAT3] or AGPAT6 [GPAT4] | -
(arm) | (4Z,7Z,10Z,13Z,16Z)-docosapentaenoyl-CoA + sn-glycerol-3-phosphate -> pmet_HMR_0541 | cytosol | - | GPAM or AGPAT9 [GPAT3] or AGPAT6 [GPAT4] | -
(arm) | (11Z,14Z)-eicosadienoyl-CoA + sn-glycerol-3-phosphate -> pmet_HMR_0542 | cytosol | - | GPAM or AGPAT9 [GPAT3] or AGPAT6 [GPAT4] | -
(arm) | (13Z,16Z)-docosadienoyl-CoA + sn-glycerol-3-phosphate -> pmet_HMR_0543 | cytosol | - | GPAM or AGPAT9 [GPAT3] or AGPAT6 [GPAT4] | -
(arm) | 10,13,16-docosatrienoyl-CoA + sn-glycerol-3-phosphate -> pmet_HMR_0544 | cytosol | - | GPAM or AGPAT9 [GPAT3] or AGPAT6 [GPAT4] | -
(arm) | 1-acylglycerol-3P-LD-TG1 pool + acyl-CoA-LD-TG2 pool -> pmet_HMR_0588 | cytosol | - | ABHD5 or AGPAT5 or AGPAT3 or AGPAT2 or LCLAT1 or AGPAT1 | -
(arm) | H2O + phosphatidate-LD-TAG pool -> pmet_HMR_0596 | cytosol | - | PPAP2A [PLPP1] or LPIN2 or LPPR2 [PLPPR2] or LPIN3 or LPIN1 or PPAPDC1B [PLPP5] or PPAP2B [PLPP3] | -
(arm) | H2O + PC-LD pool -> pmet_HMR_5254 | lysosome | - | PLA2G4C or PLA2G12A or PLA2G12B or JMJD7-PLA2G4B or PLA2G1B or PLA2G16 or PLA2G6 or PLA2G2A | -
(arm) | 1-alkyl-2-acylglycerol + CDP-ethanolamine -> pmet_HMR_7599 | cytosol | - | CEPT1 or EPT1 [SELENOI] | -
(arm) | ATP + glycerol -> pmet_HMR_0448 | mitochondria | - | GK5 or GK | -
(arm) | ATP + glycerol -> pmet_HMR_0450 | cytosol | - | GK5 or GK | -
(arm) | 1,2-diacylglycerol-bile-PC pool + CDP-choline + H+ -> pmet_HMR_0468 | cytosol | - | CHPT1 or CEPT1 | -
(arm) | DHAP + H+ + NADH -> pmet_HMR_0479 | cytosol | - | GPD1L or GPD1 | -
(arm) | DHAP + H+ + NADH -> pmet_HMR_0481 | peroxisome | - | GPD1L or GPD1 | -
(arm) | acyl-CoA-CL pool + sn-glycerol-3-phosphate -> pmet_HMR_0579 | mitochondria | - | GPAM or AGPAT9 [GPAT3] or AGPAT6 [GPAT4] | -
(arm) | 1-acylglycerol-3P-CL pool + acyl-CoA-CL pool -> pmet_HMR_0580 | mitochondria | - | ABHD5 or AGPAT5 or AGPAT3 or AGPAT2 or LCLAT1 or AGPAT1 | -
(arm) | CTP + phosphatidate-CL pool -> pmet_HMR_0581 | mitochondria | - | CDS2 or CDS1 | -
(arm) | 1-acylglycerol-3P-LD-PC pool + acyl-CoA-LD-PC pool -> pmet_HMR_0589 | cytosol | - | ABHD5 or AGPAT5 or AGPAT3 or AGPAT2 or LCLAT1 or AGPAT1 | -
(arm) | 1-acylglycerol-3P-LD-PE pool + acyl-CoA-LD-PE pool -> pmet_HMR_0590 | cytosol | - | ABHD5 or AGPAT5 or AGPAT3 or AGPAT2 or LCLAT1 or AGPAT1 | -
(arm) | 1-acylglycerol-3P-LD-PS pool + acyl-CoA-LD-PS pool -> pmet_HMR_0591 | cytosol | - | ABHD5 or AGPAT5 or AGPAT3 or AGPAT2 or LCLAT1 or AGPAT1 | -
(arm) | 1-acylglycerol-3P-LD-PI pool + acyl-CoA-LD-PI pool -> pmet_HMR_0592 | cytosol | - | ABHD5 or AGPAT5 or AGPAT3 or AGPAT2 or LCLAT1 or AGPAT1 | -
(arm) | 1-acylglycerol-3P-LD-SM pool + acyl-CoA-LD-SM pool -> pmet_HMR_0593 | cytosol | - | ABHD5 or AGPAT5 or AGPAT3 or AGPAT2 or LCLAT1 or AGPAT1 | -
(arm) | 1-acylglycerol-3P-bile-PC pool + acyl-CoA-bile-PC pool -> pmet_HMR_0594 | cytosol | - | ABHD5 or AGPAT5 or AGPAT3 or AGPAT2 or LCLAT1 or AGPAT1 | -
(arm) | H2O + phosphatidate-LD-PC pool -> pmet_HMR_0597 | cytosol | - | PPAP2A [PLPP1] or LPIN2 or LPPR2 [PLPPR2] or LPIN3 or LPIN1 or PPAPDC1B [PLPP5] or PPAP2B [PLPP3] | -
(arm) | H2O + phosphatidate-LD-PE pool -> pmet_HMR_0598 | cytosol | - | PPAP2A [PLPP1] or LPIN2 or LPPR2 [PLPPR2] or LPIN3 or LPIN1 or PPAPDC1B [PLPP5] or PPAP2B [PLPP3] | -
(arm) | H2O + phosphatidate-LD-PS pool -> pmet_HMR_0599 | cytosol | - | PPAP2A [PLPP1] or LPIN2 or LPPR2 [PLPPR2] or LPIN3 or LPIN1 or PPAPDC1B [PLPP5] or PPAP2B [PLPP3] | -
(arm) | H2O + phosphatidate-LD-PI pool -> pmet_HMR_0600 | cytosol | - | PPAP2A [PLPP1] or LPIN2 or LPPR2 [PLPPR2] or LPIN3 or LPIN1 or PPAPDC1B [PLPP5] or PPAP2B [PLPP3] | -
(arm) | H2O + phosphatidate-LD-SM pool -> pmet_HMR_0601 | cytosol | - | PPAP2A [PLPP1] or LPIN2 or LPPR2 [PLPPR2] or LPIN3 or LPIN1 or PPAPDC1B [PLPP5] or PPAP2B [PLPP3] | -
(arm) | H2O + phosphatidate-bile-PC pool -> pmet_HMR_0602 | cytosol | - | PPAP2A [PLPP1] or LPIN2 or LPPR2 [PLPPR2] or LPIN3 or LPIN1 or PPAPDC1B [PLPP5] or PPAP2B [PLPP3] | -
(arm) | CDP-diacylglycerol-LD-PI pool + PPi -> pmet_HMR_0607 | cytosol | - | CDS2 or CDS1 | -
(arm) | 1,2-diacylglycerol-LD-PE pool + CDP-ethanolamine -> pmet_HMR_0614 | cytosol | - | CEPT1 or EPT1 [SELENOI] | -
(arm) | 1,2-diacylglycerol-LD-PS pool + CDP-ethanolamine -> pmet_HMR_0615 | cytosol | - | CEPT1 or EPT1 [SELENOI] | -
(arm) | 1,2-diacylglycerol-LD-PC pool + CDP-choline + H+ -> pmet_HMR_0625 | cytosol | - | CHPT1 or CEPT1 | -
(arm) | ATP + choline -> pmet_HMR_0636 | cytosol | - | CHKB or CHKA | -
(arm) | CTP + phosphocholine -> pmet_HMR_0638 | cytosol | - | PCYT1B or PCYT1A | -
(arm) | ATP + ethanolamine -> pmet_HMR_0648 | cytosol | - | CHKB or CHKA or ETNK1 or ETNK2 | -
(arm) | 2-acetyl-1-alkyl-sn-glycero-3-phosphocholine + H2O -> pmet_HMR_7611 | cytosol | - | PAFAH1B1 or PAFAH1B3 or PAFAH2 or PAFAH1B2 | -
(arm) | 2-acetyl-1-alkyl-sn-glycero-3-phosphocholine + H2O -> pmet_HMR_8518 | cytosol | - | PAFAH1B1 or PAFAH1B3 or PAFAH2 or PAFAH1B2 | -
(arm) | H2O + PC-LD pool -> pmet_HMR_8523 | Golgi apparatus | - | PLD1 or PLD3 or PLD2 | -
(arm) | H2O + PC-LD pool -> pmet_HMR_8525 | endoplasmic reticulum | - | PLD1 or PLD3 or PLD2 | -
(arm) | CMP-N-acetylneuraminate + GA1 -> pmet_HMR_0817 | cytosol | - | ST3GAL1 or ST3GAL4 or ST3GAL2 | -
(arm) | GA1 + H2O -> pmet_HMR_0819 | cytosol | - | GLB1L or GLB1 | -
(arm) | GA2 + H2O -> pmet_HMR_0821 | cytosol | - | HEXB or HEXDC or HEXA | -
(arm) | CMP-N-acetylneuraminate + GM1b -> pmet_HMR_0823 | cytosol | - | ST6GALNAC4 or ST6GALNAC6 | -
(arm) | GM3 + H2O -> pmet_HMR_0825 | cytosol | - | NEU3 or NEU4 or NEU1 | -
(arm) | GM2 + H2O -> pmet_HMR_0828 | cytosol | - | HEXB or HEXDC or HEXA | -
(arm) | GM1 + H2O -> pmet_HMR_0830 | cytosol | - | GLB1L or GLB1 | -
(arm) | CMP-N-acetylneuraminate + GM1 -> pmet_HMR_0837 | cytosol | - | ST3GAL1 or ST3GAL4 or ST3GAL2 | -
(arm) | GD1a + H2O -> pmet_HMR_0838 | cytosol | - | NEU3 or NEU4 or NEU1 | -
(arm) | CMP-N-acetylneuraminate + GD1b -> pmet_HMR_0844 | cytosol | - | ST3GAL1 or ST3GAL4 or ST3GAL2 | -
(arm) | GT1b + H2O -> pmet_HMR_0845 | cytosol | - | NEU3 or NEU4 or NEU1 | -
(arm) | GQ1b + H2O -> pmet_HMR_0847 | cytosol | - | NEU3 or NEU4 or NEU1 | -
(arm) | GM2 + H2O -> pmet_HMR_0850 | cytosol | - | NEU3 or NEU4 or NEU1 | -
(arm) | CMP-N-acetylneuraminate + GD3 -> pmet_HMR_0855 | cytosol | - | ST8SIA5 or ST8SIA1 | -
(arm) | globoside + H2O -> pmet_HMR_0807 | cytosol | - | HEXB or HEXDC or HEXA | -
(arm) | CMP-N-acetylneuraminate + galactosylgloboside -> pmet_HMR_0812 | cytosol | - | ST3GAL1 or ST3GAL4 or ST3GAL2 | -
(arm) | lc3Cer + UDP-galactose -> pmet_HMR_0875 | cytosol | - | B4GALT1 or B4GALT2 or B4GALT4 or B4GALT3 | -
(arm) | paragloboside + UDP-N-acetylglucosamine -> pmet_HMR_0889 | cytosol | - | B3GNT2 or B3GNT1 [B4GAT1] or B3GNT3 | -
(arm) | nLc5Cer + UDP-galactose -> pmet_HMR_0890 | cytosol | - | B4GALT1 or B4GALT2 or B4GALT4 or B4GALT3 | -
(arm) | nLc6Cer + UDP-N-acetylglucosamine -> pmet_HMR_0891 | cytosol | - | B3GNT2 or B3GNT1 [B4GAT1] or B3GNT3 | -
(arm) | GDP-L-fucose + nLc6Cer -> pmet_HMR_0898 | cytosol | - | FUT1 or FUT2 | -
(arm) | glucosylceramide pool + H2O -> pmet_HMR_0787 | lysosome | - | GBA or SAPCD1 | -
(arm) | H2O + sulfatide -> pmet_HMR_0790 | lysosome | - | ARSD or ARSA or ARSE | -
(arm) | H2O + SM pool -> pmet_HMR_0797 | lysosome | - | SMPD2 or SMPD4 or SMPD1 | -
(arm) | globotriaosylceramide + H2O -> pmet_HMR_0804 | lysosome | - | HEXB or HEXDC or HEXA | -
(arm) | globoside + H2O -> pmet_HMR_0808 | lysosome | - | HEXB or HEXDC or HEXA | -
(arm) | GM3 + H2O -> pmet_HMR_0826 | lysosome | - | NEU3 or NEU4 or NEU1 | -
(arm) | GM2A-GM2 + H2O -> pmet_HMR_0836 | lysosome | - | HEXB or HEXDC or HEXA | -
(arm) | D-galactosyl-N-acylsphingosine + UDP-galactose -> pmet_HMR_0924 | cytosol | - | GLT8D1 or B4GALT7 or PIGV or PIGB or POMGNT1 or B4GALT1 or UGGT2 or B4GALT2 or B4GALT6 or PIGZ or B4GALT4 or STT3A or UGGT1 or B4GALNT3 or PIGM or OGT or B4GALT5 or B4GALT3 or B3GALNT2 or POGLUT1 or STT3B or B3GNT2 or FUT10 or B3GNTL1 or B3GNT8 or B3GNT3 or B4GALNT4 or B3GALTL [B3GLCT] or FUT11 or B3GNT9 | -
(arm) | D-galactosyl-N-acylsphingosine + UDP-galactose -> pmet_HMR_0925 | Golgi apparatus | - | GLT8D1 or B4GALT7 or PIGV or PIGB or POMGNT1 or B4GALT1 or UGGT2 or B4GALT2 or B4GALT6 or PIGZ or B4GALT4 or STT3A or UGGT1 or B4GALNT3 or PIGM or OGT or B4GALT5 or B4GALT3 or B3GALNT2 or POGLUT1 or STT3B or B3GNT2 or FUT10 or B3GNTL1 or B3GNT8 or B3GNT3 or B4GALNT4 or B3GALTL [B3GLCT] or FUT11 or B3GNT9 | -
(arm) | glucosylceramide pool + UDP-galactose -> pmet_HMR_0926 | cytosol | - | GLT8D1 or B4GALT7 or PIGV or PIGB or POMGNT1 or B4GALT1 or UGGT2 or B4GALT2 or B4GALT6 or PIGZ or B4GALT4 or STT3A or UGGT1 or B4GALNT3 or PIGM or OGT or B4GALT5 or B4GALT3 or B3GALNT2 or POGLUT1 or STT3B or B3GNT2 or FUT10 or B3GNTL1 or B3GNT8 or B3GNT3 or B4GALNT4 or B3GALTL [B3GLCT] or FUT11 or B3GNT9 | -
(arm) | PI pool + UDP-N-acetylglucosamine -> pmet_HMR_7185 | endoplasmic reticulum | - | PIGQ or PIGH or PIGC or PYURF or PIGA or PIGP | -
(arm) | dolichyl-phosphate-D-mannose + glucosaminyl-acylphosphatidylinositol -> pmet_HMR_8383 | endoplasmic reticulum | - | PIGM or PIGX | -
(arm) | m3gacpail heparan sulfate + PE-LD pool -> pmet_HMR_8393 | endoplasmic reticulum | - | PIGF or PIGO or PIGG | -
(arm) | em3gacpail heparan sulfate + PE-LD pool -> pmet_HMR_8395 | endoplasmic reticulum | - | PIGF or PIGG | -
(arm) | m2emgacpail heparan sulfate + PE-LD pool -> pmet_HMR_8396 | endoplasmic reticulum | - | PIGF or PIGO or PIGG | -
(arm) | em2emgacpail heparan sulfate + PE-LD pool -> pmet_HMR_8398 | endoplasmic reticulum | - | PIGF or PIGG | -
(arm) | m3emgacpail heparan sulfate + PE-LD pool -> pmet_HMR_8401 | endoplasmic reticulum | - | PIGF or PIGO or PIGG | -
(arm) | em2emgacpail heparan sulfate + glycophosphatidylinositol-(GPI)-anchored-protein-precursor -> pmet_HMR_8402 | endoplasmic reticulum | - | PIGS or PIGU or PIGT or PIGK or GPAA1 | -
(arm) | glycophosphatidylinositol-(GPI)-anchored-protein-precursor + gpi heparan sulfate -> pmet_HMR_8404 | endoplasmic reticulum | - | PIGS or PIGU or PIGT or PIGK or GPAA1 | -
(arm) | glycophosphatidylinositol-(GPI)-anchored-protein-precursor + m3gacpail heparan sulfate -> pmet_HMR_8406 | endoplasmic reticulum | - | PIGS or PIGU or PIGT or PIGK or GPAA1 | -
(arm) | glycophosphatidylinositol-(GPI)-anchored-protein-precursor + mem2emgacpail heparan sulfate -> pmet_HMR_8407 | endoplasmic reticulum | - | PIGS or PIGU or PIGT or PIGK or GPAA1 | -
(arm) | 17alpha-hydroxyprogesterone + H+ + NADPH + O2 -> pmet_HMR_1985 | cytosol | - | CYP17A1 or BCO2 | -
(arm) | prostaglandin H2 -> pmet_HMR_1312 | cytosol | - | PTGES3 or PTGES2 | -
(arm) | H2O + prostaglandin A2 -> pmet_HMR_1321 | cytosol | - | RPP14 or SCARF2 | -
(arm) | NADP+ + prostaglandin F2alpha -> pmet_HMR_1327 | cytosol | - | DHRS4 or CBR1 or AKR1C3 | -
(arm) | GSH + prostaglandin J2 -> pmet_HMR_1367 | cytosol | - | MGST1 or GSTO2 or MGST2 or GSTZ1 or GSTM1 or GSTM3 or MGST3 or GSTO1 or GSTM4 or GSTA4 or GSTT1 or AKR1C3 or GSTK1 or GSTM2 or GSTA1 or GSTA2 | -
(arm) | GSH + prostaglandin A2 -> pmet_HMR_1370 | cytosol | - | MGST1 or GSTO2 or MGST2 or GSTZ1 or GSTM1 or GSTM3 or MGST3 or GSTO1 or GSTM4 or GSTA4 or GSTT1 or GSTK1 or GSTM2 or GSTA1 or GSTA2 | -
(arm) | delta-12-prostaglandin J2 + GSH -> pmet_HMR_1379 | cytosol | - | MGST1 or GSTO2 or MGST2 or GSTZ1 or GSTM1 or GSTM3 or MGST3 or GSTO1 or GSTM4 or GSTA4 or GSTT1 or GSTK1 or GSTM2 or GSTA1 or GSTA2 | -
(arm) | 9-deoxy-delta12-PGD2 + GSH -> pmet_HMR_1384 | cytosol | - | MGST1 or GSTO2 or MGST2 or GSTZ1 or GSTM1 or GSTM3 or MGST3 or GSTO1 or GSTM4 or GSTA4 or GSTT1 or GSTK1 or GSTM2 or GSTA1 or GSTA2 | -
(arm) | prostaglandin E1 -> pmet_HMR_1394 | cytosol | - | PTGES3 or PTGES2 | -
(arm) | H2O + prostaglandin A1 -> pmet_HMR_1395 | cytosol | - | RPP14 or SCARF2 | -
(arm) | GSH + prostaglandin A1 -> pmet_HMR_1398 | cytosol | - | MGST1 or GSTO2 or MGST2 or GSTZ1 or GSTM1 or GSTM3 or MGST3 or GSTO1 or GSTM4 or GSTA4 or GSTT1 or GSTK1 or GSTM2 or GSTA1 or GSTA2 | -
(arm) | 2 H+ + 2 NADPH + palmitoyl-CoA -> pmet_HMR_0703 | peroxisome | - | FAR2 or FAR1 | -
(arm) | 2-acyl-1-alkyl-sn-glycero-3-phosphate + H2O -> pmet_HMR_7598 | cytosol | - | PPAP2A [PLPP1] or LPIN2 or LPPR2 [PLPPR2] or LPIN3 or LPIN1 or PPAPDC1B [PLPP5] or PPAP2B [PLPP3] | -
(arm) | 1-alkyl-2-acylglycerol + CDP-choline -> pmet_HMR_7600 | cytosol | - | CHPT1 or CEPT1 | -
(arm) | 1-(1-alkenyl)-sn-glycero-3-phosphoethanolamine + acyl-CoA-LD-TG2 pool -> pmet_HMR_7602 | cytosol | - | LPCAT2 or LPCAT3 or LPCAT1 or LPCAT4 | -
(arm) | 1-alkenyl-2-acylglycerol + CDP-ethanolamine -> pmet_HMR_7604 | cytosol | - | CEPT1 or EPT1 [SELENOI] | -
(arm) | 1-organyl-2-lyso-sn-glycero-3-phosphocholine + acyl-CoA-LD-TG2 pool -> pmet_HMR_7614 | cytosol | - | LPCAT2 or LPCAT3 or LPCAT1 or LPCAT4 | -
(arm) | activation-ppara -> pmet_HMR_0025 | nucleus | - | TRIB3 or SULT2A1 or HMGCS1 or SLC27A1 or GLIPR1 or RGL1 or TNFRSF21 or TIAM2 or PLIN2 or NPAS2 or TXNRD1 | -
(arm) | activation-ppara -> pmet_HMR_0030 | cytosol | - | ABCB4 or FAS or SREBF1 or SCD or PLTP or SULT2A1 or CBX1 or CPT1A or APOA5 or EHHADH or ACADM or APOA1 or SLC27A1 or ACACA or FADS2 or CD36 or MTTP or PLIN2 or FADS1 or ACSL1 or CPT2 or APOA2 or ACOX1 or FABP1 or ABCA1 or PEX11A or SLC27A4 or GPD1 or FASN or PNPLA2 or DGAT1 or PDIA2 | -
(arm) | 3-beta-D-glucuronosyl-3-beta-D-galactosyl-4-beta-D-galactosyl-O-beta-D-xylosylprotein + UDP-N-acetyl-D-galactosamine -> pmet_HMR_7206 | Golgi apparatus | - | CSGALNACT1 or CSGALNACT2 | -
(arm) | 3-beta-D-glucuronosyl-3-beta-D-galactosyl-4-beta-D-galactosyl-O-beta-D-xylosylprotein + UDP-N-acetylglucosamine -> pmet_HMR_7207 | Golgi apparatus | - | EXTL3 or EXTL2 | -
(arm) | heparan sulfate, precursor 1 + UDP-glucuronate -> pmet_HMR_7208 | Golgi apparatus | - | EXT2 or EXT1 | -
(arm) | heparan sulfate, precursor 2 + UDP-N-acetylglucosamine -> pmet_HMR_7209 | Golgi apparatus | - | EXTL3 or EXT2 or EXT1 | -
(arm) | heparan sulfate, precursor 3 + UDP-glucuronate -> pmet_HMR_7210 | Golgi apparatus | - | EXT2 or EXT1 | -
(arm) | heparan sulfate, precursor 4 + UDP-N-acetylglucosamine -> pmet_HMR_7211 | Golgi apparatus | - | EXTL3 or EXT2 or EXT1 | -
(arm) | heparan sulfate, precursor 5 + UDP-glucuronate -> pmet_HMR_7212 | Golgi apparatus | - | EXT2 or EXT1 | -
(arm) | heparan sulfate, precursor 6 + UDP-N-acetylglucosamine -> pmet_HMR_7213 | Golgi apparatus | - | EXTL3 or EXT2 or EXT1 | -
(arm) | heparan sulfate, precursor 7 + UDP-glucuronate -> pmet_HMR_7214 | Golgi apparatus | - | EXT2 or EXT1 | -
(arm) | heparan sulfate, precursor 8 + UDP-N-acetylglucosamine -> pmet_HMR_7215 | Golgi apparatus | - | EXTL3 or EXT2 or EXT1 | -
(arm) | 4 H2O + heparan sulfate, precursor 9 + 4 PAPS -> pmet_HMR_7216 | Golgi apparatus | - | NDST1 or NDST2 | -
(arm) | chondroitin sulfate precursor (GalNAc-GlcA-(Gal)2-Xyl-L-Ser (protein)) + 2 PAPS -> pmet_HMR_7491 | Golgi apparatus | - | CHST12 or CHST14 or CHST13 | -
(arm) | chondroitin sulfate E (GalNAc4,6diS-GlcA), precursor 2 + UDP-glucuronate -> pmet_HMR_7493 | Golgi apparatus | - | CHPF2 or CHPF or CHSY1 | -
(arm) | chondroitin sulfate E (GalNAc4,6diS-GlcA), precursor 3 + UDP-N-acetylglucosamine -> pmet_HMR_7494 | Golgi apparatus | - | CHPF or CHSY1 or CSGALNACT1 or CSGALNACT2 | -
(arm) | chondroitin sulfate A (GalNAc4S-GlcA), B (IdoA2S-GalNAc4S), and E (GalNAc4,6diS-GlcA), precursor 1 + UDP-glucuronate -> pmet_HMR_7495 | Golgi apparatus | - | CHPF2 or CHPF or CHSY1 | -
(arm) | chondroitin sulfate A (GalNAc4S-GlcA) and B (IdoA2S-GalNAc4S), precursor 2 + UDP-N-acetylglucosamine -> pmet_HMR_7496 | Golgi apparatus | - | CHPF or CHSY1 or CSGALNACT1 or CSGALNACT2 | -
(arm) | chondroitin sulfate A (GalNAc4S-GlcA) and B (IdoA2S-GalNAc4S), precursor 3 + PAPS -> pmet_HMR_7498 | Golgi apparatus | - | CHST12 or CHST14 or CHST13 | -
(arm) | chondroitin sulfate B (IdoA2S-GalNAc4S), precursor 4 + PAPS -> pmet_HMR_7509 | Golgi apparatus | - | CHST12 or CHST14 or CHST13 | -
(arm) | chondroitin sulfate precursor (GalNAc-GlcA-(Gal)2-Xyl-L-Ser (protein)) + 2 PAPS -> pmet_HMR_7519 | Golgi apparatus | - | CHST3 or CHST7 or CHST15 | -
(arm) | chondroitin sulfate C (GalNAc6S-GlcA) and D (GlcNAc6S-GlcA2S), precursor 1 + UDP-glucuronate -> pmet_HMR_7520 | Golgi apparatus | - | CHPF2 or CHPF or CHSY1 | -
(arm) | chondroitin sulfate C (GalNAc6S-GlcA), precursor 2 + UDP-N-acetylglucosamine -> pmet_HMR_7521 | Golgi apparatus | - | CHPF or CHSY1 or CSGALNACT1 or CSGALNACT2 | -
(arm) | chondroitin sulfate C (GalNAc6S-GlcA), precursor 3 + PAPS -> pmet_HMR_7522 | Golgi apparatus | - | CHST3 or CHST7 or CHST15 | -
(arm) | chondroitin sulfate D (GlcNAc6S-GlcA2S) precursor 2 + UDP-glucuronate -> pmet_HMR_7535 | Golgi apparatus | - | CHPF2 or CHPF or CHSY1 | -
(arm) | chondroitin sulfate D (GlcNAc6S-GlcA2S), precursor 3 + UDP-N-acetylglucosamine -> pmet_HMR_7536 | Golgi apparatus | - | CHPF or CHSY1 or CSGALNACT1 or CSGALNACT2 | -
(arm) | chondroitin sulfate D (GlcNAc6S-GlcA2S), precursor 4 + PAPS -> pmet_HMR_7537 | Golgi apparatus | - | CHST3 or CHST7 or CHST15 | -
(arm) | chondroitin sulfate E (GalNAc4,6diS-GlcA), precursor 4 + PAPS -> pmet_HMR_7551 | Golgi apparatus | - | CHST12 or CHST14 or CHST13 | -
(arm) | chondroitin sulfate E (GalNAc4,6diS-GlcA), precursor 4 + PAPS -> pmet_HMR_7552 | Golgi apparatus | - | CHST3 or CHST7 or CHST15 | -
(arm) | chondroitin sulfate A (GalNAc4S-GlcA), free chain + 2 H2O -> pmet_HMR_7503 | lysosome | - | HEXB or HYAL2 or HYAL1 or HEXDC or HYAL3 or HEXA | -
(arm) | chondroitin sulfate A (GalNAc4S-GlcA), degradation product 1 + H2O -> pmet_HMR_7504 | lysosome | - | HEXB or HEXDC or HEXA | -
(arm) | chondroitin sulfate A (GalNAc4S-GlcA), degradation product 4 + H2O -> pmet_HMR_7507 | lysosome | - | HEXB or HYAL2 or HYAL1 or HEXDC or HYAL3 or HEXA | -
(arm) | chondroitin sulfate B - dermatan sulfate (IdoA2S-GalNAc4S), free chain + 2 H2O -> pmet_HMR_7515 | lysosome | - | HEXB or HYAL2 or HYAL1 or HEXDC or HYAL3 or HEXA | -
(arm) | chondroitin sulfate B - dermatan sulfate (IdoA2S-GalNAc4S), degradation product 1 + H2O -> pmet_HMR_7516 | lysosome | - | HEXB or HEXDC or HEXA | -
(arm) | chondroitin sulfate C (GalNAc6S-GlcA), free chain + H2O -> pmet_HMR_7526 | lysosome | - | CTSA or GALNS or GLB1 or NEU1 | -
(arm) | chondroitin sulfate C (GalNAc6S-GlcA), free chain + 2 H2O -> pmet_HMR_7527 | lysosome | - | HEXB or HEXDC or HEXA | -
(arm) | chondroitin sulfate C (GalNAc6S-GlcA), degradation product 1 + H2O -> pmet_HMR_7528 | lysosome | - | HEXB or HEXDC or HEXA | -
(arm) | chondroitin sulfate C (GalNAc6S-GlcA), degradation product 3 + H2O -> pmet_HMR_7530 | lysosome | - | CTSA or GALNS or GLB1 or NEU1 | -
(arm) | chondroitin sulfate C (GalNAc6S-GlcA), degradation product 3 + 2 H2O -> pmet_HMR_7531 | lysosome | - | HEXB or HEXDC or HEXA | -
(arm) | chondroitin sulfate C (GalNAc6S-GlcA), degradation product 4 + H2O -> pmet_HMR_7532 | lysosome | - | HEXB or HEXDC or HEXA | -
(arm) | chondroitin sulfate D (GlcNAc6S-GlcA2S), free chain + H2O -> pmet_HMR_7542 | lysosome | - | CTSA or GALNS or GLB1 or NEU1 | -
(arm) | chondroitin sulfate D (GlcNAc6S-GlcA2S), free chain + 2 H2O -> pmet_HMR_7543 | lysosome | - | HEXB or HEXDC or HEXA | -
(arm) | chondroitin sulfate D (GlcNAc6S-GlcA2S), degradation product 1 + H2O -> pmet_HMR_7544 | lysosome | - | HEXB or HEXDC or HEXA | -
(arm) | chondroitin sulfate D (GlcNAc6S-GlcA2S), degradation product 4 + H2O -> pmet_HMR_7547 | lysosome | - | CTSA or GALNS or GLB1 or NEU1 | -
(arm) | chondroitin sulfate D (GlcNAc6S-GlcA2S), degradation product 4 + 2 H2O -> pmet_HMR_7548 | lysosome | - | HEXB or HEXDC or HEXA | -
(arm) | chondroitin sulfate D (GlcNAc6S-GlcA2S), degradation product 5 + H2O -> pmet_HMR_7549 | lysosome | - | HEXB or HEXDC or HEXA | -
(arm) | chondroitin sulfate E (GalNAc4,6diS-GlcA), free chain + 3 H2O -> pmet_HMR_7559 | lysosome | - | HEXB or HYAL2 or HYAL1 or HEXDC or HYAL3 or HEXA | -
(arm) | chondroitin sulfate E (GalNAc4,6diS-GlcA), degradation product 1 + H2O -> pmet_HMR_7560 | lysosome | - | CTSA or GALNS or GLB1 or NEU1 | -
(arm) | chondroitin sulfate E (GalNAc4,6diS-GlcA), degradation product 2 + H2O -> pmet_HMR_7561 | lysosome | - | HEXB or HEXDC or HEXA | -
(arm) | chondroitin sulfate E (GalNAc4,6diS-GlcA), degradation product 4 + 3 H2O -> pmet_HMR_7563 | lysosome | - | HEXB or HEXDC or HEXA | -
(arm) | chondroitin sulfate E (GalNAc4,6diS-GlcA), degradation product 5 + H2O -> pmet_HMR_7565 | lysosome | - | CTSA or HYAL2 or HYAL1 or GALNS or GLB1 or HYAL3 | -
(arm) | chondroitin sulfate E (GalNAc4,6diS-GlcA), degradation product 6 + H2O -> pmet_HMR_7566 | lysosome | - | HEXB or HEXDC or HEXA | -
(arm) | H2O + heparan sulfate proteoglycan -> pmet_HMR_7225 | lysosome | - | HPSE2 or HPSE | -
(arm) | H2O + hyaluronan degradation product 1 -> pmet_HMR_7572 | lysosome | - | HEXB or HEXDC or HEXA | -
(arm) | CMP-N-acetylneuraminate + l2fn2m2masn -> pmet_HMR_7335 | Golgi apparatus | - | ST3GAL4 or ST3GAL3 | -
(arm) | keratan sulfate I biosynthesis, precursor 1 + UDP-N-acetylglucosamine -> pmet_HMR_7336 | Golgi apparatus | - | B3GNT2 or B3GNT1 [B4GAT1] or B3GNTL1 or B3GNT8 or B3GNT3 | -
(arm) | keratan sulfate I biosynthesis, precursor 2 + UDP-galactose -> pmet_HMR_7337 | Golgi apparatus | - | B4GALT1 or B4GALT2 or B4GALT5 or B4GALT3 | -
(arm) | keratan sulfate I biosynthesis, precursor 3 + UDP-N-acetylglucosamine -> pmet_HMR_7338 | Golgi apparatus | - | B3GNT2 or B3GNT1 [B4GAT1] or B3GNTL1 or B3GNT8 or B3GNT3 | -
(arm) | keratan sulfate I biosynthesis, precursor 4 + PAPS -> pmet_HMR_7339 | Golgi apparatus | - | CHST5 or CHST4 or CHST2 or CHST6 | -
(arm) | keratan sulfate I biosynthesis, precursor 5 + UDP-galactose -> pmet_HMR_7340 | Golgi apparatus | - | B4GALT1 or B4GALT2 or B4GALT5 or B4GALT3 | -
(arm) | keratan sulfate I biosynthesis, precursor 6 + UDP-N-acetylglucosamine -> pmet_HMR_7341 | Golgi apparatus | - | B3GNT2 or B3GNT1 [B4GAT1] or B3GNTL1 or B3GNT8 or B3GNT3 | -
(arm) | keratan sulfate I biosynthesis, precursor 7 + PAPS -> pmet_HMR_7342 | Golgi apparatus | - | CHST5 or CHST4 or CHST2 or CHST6 | -
(arm) | keratan sulfate I biosynthesis, precursor 8 + UDP-galactose -> pmet_HMR_7343 | Golgi apparatus | - | B4GALT1 or B4GALT2 or B4GALT5 or B4GALT3 | -
(arm) | keratan sulfate I biosynthesis, precursor 9 + UDP-N-acetylglucosamine -> pmet_HMR_7344 | Golgi apparatus | - | B3GNT2 or B3GNT1 [B4GAT1] or B3GNTL1 or B3GNT8 or B3GNT3 | -
(arm) | keratan sulfate I biosynthesis, precursor 10 + PAPS -> pmet_HMR_7345 | Golgi apparatus | - | CHST5 or CHST4 or CHST2 or CHST6 | -
(arm) | keratan sulfate I biosynthesis, precursor 11 + UDP-galactose -> pmet_HMR_7346 | Golgi apparatus | - | B4GALT1 or B4GALT2 or B4GALT5 or B4GALT3 | -
(arm) | keratan sulfate I biosynthesis, precursor 12 + UDP-N-acetylglucosamine -> pmet_HMR_7347 | Golgi apparatus | - | B3GNT2 or B3GNT1 [B4GAT1] or B3GNTL1 or B3GNT8 or B3GNT3 | -
(arm) | keratan sulfate I biosynthesis, precursor 13 + PAPS -> pmet_HMR_7348 | Golgi apparatus | - | CHST5 or CHST4 or CHST2 or CHST6 | -
(arm) | keratan sulfate I biosynthesis, precursor 14 + UDP-galactose -> pmet_HMR_7349 | Golgi apparatus | - | B4GALT1 or B4GALT2 or B4GALT5 or B4GALT3 | -
(arm) | keratan sulfate I biosynthesis, precursor 15 + UDP-N-acetylglucosamine -> pmet_HMR_7350 | Golgi apparatus | - | B3GNT2 or B3GNT1 [B4GAT1] or B3GNTL1 or B3GNT8 or B3GNT3 | -
(arm) | keratan sulfate I biosynthesis, precursor 16 + PAPS -> pmet_HMR_7351 | Golgi apparatus | - | CHST5 or CHST4 or CHST2 or CHST6 | -
(arm) | keratan sulfate I biosynthesis, precursor 17 + UDP-galactose -> pmet_HMR_7352 | Golgi apparatus | - | B4GALT1 or B4GALT2 or B4GALT5 or B4GALT3 | -
(arm) | keratan sulfate I biosynthesis, precursor 18 + UDP-N-acetylglucosamine -> pmet_HMR_7353 | Golgi apparatus | - | B3GNT2 or B3GNT1 [B4GAT1] or B3GNTL1 or B3GNT8 or B3GNT3 | -
(arm) | keratan sulfate I biosynthesis, precursor 19 + PAPS -> pmet_HMR_7354 | Golgi apparatus | - | CHST5 or CHST4 or CHST2 or CHST6 | -
(arm) | keratan sulfate I biosynthesis, precursor 20 + UDP-galactose -> pmet_HMR_7355 | Golgi apparatus | - | B4GALT1 or B4GALT2 or B4GALT5 or B4GALT3 | -
(arm) | keratan sulfate I biosynthesis, precursor 21 + UDP-N-acetylglucosamine -> pmet_HMR_7356 | Golgi apparatus | - | B3GNT2 or B3GNT1 [B4GAT1] or B3GNTL1 or B3GNT8 or B3GNT3 | -
(arm) | keratan sulfate I biosynthesis, precursor 22 + PAPS -> pmet_HMR_7357 | Golgi apparatus | - | CHST5 or CHST4 or CHST2 or CHST6 | -
(arm) | keratan sulfate I biosynthesis, precursor 23 + UDP-galactose -> pmet_HMR_7358 | Golgi apparatus | - | B4GALT1 or B4GALT2 or B4GALT5 or B4GALT3 | -
(arm) | keratan sulfate I biosynthesis, precursor 24 + UDP-N-acetylglucosamine -> pmet_HMR_7359 | Golgi apparatus | - | B3GNT2 or B3GNT1 [B4GAT1] or B3GNTL1 or B3GNT8 or B3GNT3 | -
(arm) | keratan sulfate I biosynthesis, precursor 25 + PAPS -> pmet_HMR_7360 | Golgi apparatus | - | CHST5 or CHST4 or CHST2 or CHST6 | -
(arm) | keratan sulfate I biosynthesis, precursor 26 + UDP-galactose -> pmet_HMR_7361 | Golgi apparatus | - | B4GALT1 or B4GALT2 or B4GALT5 or B4GALT3 | -
(arm) | keratan sulfate I biosynthesis, precursor 27 + UDP-N-acetylglucosamine -> pmet_HMR_7362 | Golgi apparatus | - | B3GNT2 or B3GNT1 [B4GAT1] or B3GNTL1 or B3GNT8 or B3GNT3 | -
(arm) | keratan sulfate I biosynthesis, precursor 28 + PAPS -> pmet_HMR_7363 | Golgi apparatus | - | CHST5 or CHST4 or CHST2 or CHST6 | -
(arm) | keratan sulfate I biosynthesis, precursor 29 + UDP-galactose -> pmet_HMR_7364 | Golgi apparatus | - | B4GALT1 or B4GALT2 or B4GALT5 or B4GALT3 | -
(arm) | keratan sulfate I biosynthesis, precursor 30 + UDP-N-acetylglucosamine -> pmet_HMR_7365 | Golgi apparatus | - | B3GNT2 or B3GNT1 [B4GAT1] or B3GNTL1 or B3GNT8 or B3GNT3 | -
(arm) | keratan sulfate I biosynthesis, precursor 31 + PAPS -> pmet_HMR_7366 | Golgi apparatus | - | CHST5 or CHST4 or CHST2 or CHST6 | -
(arm) | keratan sulfate I biosynthesis, precursor 32 + UDP-galactose -> pmet_HMR_7367 | Golgi apparatus | - | B4GALT1 or B4GALT2 or B4GALT5 or B4GALT3 | -
(arm) | keratan sulfate I biosynthesis, precursor 33 + UDP-N-acetylglucosamine -> pmet_HMR_7368 | Golgi apparatus | - | B3GNT2 or B3GNT1 [B4GAT1] or B3GNTL1 or B3GNT8 or B3GNT3 | -
(arm) | keratan sulfate I biosynthesis, precursor 34 + PAPS -> pmet_HMR_7369 | Golgi apparatus | - | CHST5 or CHST4 or CHST2 or CHST6 | -
(arm) | keratan sulfate I biosynthesis, precursor 35 + UDP-galactose -> pmet_HMR_7370 | Golgi apparatus | - | B4GALT1 or B4GALT2 or B4GALT5 or B4GALT3 | -
(arm) | keratan sulfate I biosynthesis, precursor 36 + PAPS -> pmet_HMR_7371 | Golgi apparatus | - | CHST3 or CHST7 | -
(arm) | CMP-N-acetylneuraminate + core 2 -> pmet_HMR_7442 | Golgi apparatus | - | ST3GAL1 or ST3GAL4 or ST3GAL2 | -
(arm) | keratan sulfate II biosynthesis, precursor 1 + UDP-galactose -> pmet_HMR_7443 | Golgi apparatus | - | B4GALT1 or B4GALT2 or B4GALT5 or B4GALT3 | -
(arm) | keratan sulfate II biosynthesis, precursor 2 + UDP-N-acetylglucosamine -> pmet_HMR_7444 | Golgi apparatus | - | B3GNT2 or B3GNT1 [B4GAT1] or B3GNTL1 or B3GNT8 or B3GNT3 | -
(arm) | keratan sulfate II biosynthesis, precursor 3 + UDP-galactose -> pmet_HMR_7445 | Golgi apparatus | - | B4GALT1 or B4GALT2 or B4GALT5 or B4GALT3 | -
(arm) | keratan sulfate II biosynthesis, precursor 4 + UDP-N-acetylglucosamine -> pmet_HMR_7446 | Golgi apparatus | - | B3GNT2 or B3GNT1 [B4GAT1] or B3GNTL1 or B3GNT8 or B3GNT3 | -
(arm) | keratan sulfate II biosynthesis, precursor 5 + PAPS -> pmet_HMR_7447 | Golgi apparatus | - | CHST5 or CHST4 or CHST2 or CHST6 | -
(arm) | keratan sulfate II biosynthesis, precursor 6 + UDP-galactose -> pmet_HMR_7448 | Golgi apparatus | - | B4GALT1 or B4GALT2 or B4GALT5 or B4GALT3 | -
(arm) | keratan sulfate II biosynthesis, precursor 7 + UDP-N-acetylglucosamine -> pmet_HMR_7449 | Golgi apparatus | - | B3GNT2 or B3GNT1 [B4GAT1] or B3GNTL1 or B3GNT8 or B3GNT3 | -
(arm) | keratan sulfate II biosynthesis, precursor 8 + PAPS -> pmet_HMR_7450 | Golgi apparatus | - | CHST5 or CHST4 or CHST2 or CHST6 | -
(arm) | keratan sulfate II biosynthesis, precursor 9 + UDP-galactose -> pmet_HMR_7451 | Golgi apparatus | - | B4GALT1 or B4GALT2 or B4GALT5 or B4GALT3 | -
(arm) | keratan sulfate II biosynthesis, precursor 10 + PAPS -> pmet_HMR_7452 | Golgi apparatus | - | CHST3 or CHST7 | -
(arm) | core 4 + 2 UDP-galactose -> pmet_HMR_7471 | Golgi apparatus | - | B4GALT1 or B4GALT2 or B4GALT5 or B4GALT3 | -
(arm) | CMP-N-acetylneuraminate + keratan sulfate II (core 4-linked), biosynthesis, precursor 1 -> pmet_HMR_7472 | Golgi apparatus | - | ST3GAL1 or ST3GAL4 or ST3GAL2 | -
(arm) | keratan sulfate II (core 4-linked), biosynthesis, precursor 2 + UDP-N-acetylglucosamine -> pmet_HMR_7473 | Golgi apparatus | - | B3GNT2 or B3GNT1 [B4GAT1] or B3GNTL1 or B3GNT8 or B3GNT3 | -
(arm) | keratan sulfate II (core 4-linked), biosynthesis, precursor 3 + UDP-galactose -> pmet_HMR_7474 | Golgi apparatus | - | B4GALT1 or B4GALT2 or B4GALT5 or B4GALT3 | -
(arm) | keratan sulfate II (core 4-linked), biosynthesis, precursor 4 + UDP-N-acetylglucosamine -> pmet_HMR_7475 | Golgi apparatus | - | B3GNT2 or B3GNT1 [B4GAT1] or B3GNTL1 or B3GNT8 or B3GNT3 | -
(arm) | keratan sulfate II (core 4-linked), biosynthesis, precursor 5 + PAPS -> pmet_HMR_7476 | Golgi apparatus | - | CHST5 or CHST4 or CHST2 or CHST6 | -
(arm) | keratan sulfate II (core 4-linked), biosynthesis, precursor 6 + UDP-galactose -> pmet_HMR_7477 | Golgi apparatus | - | B4GALT1 or B4GALT2 or B4GALT5 or B4GALT3 | -
(arm) | keratan sulfate II (core 4-linked), biosynthesis, precursor 7 + UDP-N-acetylglucosamine -> pmet_HMR_7478 | Golgi apparatus | - | B3GNT2 or B3GNT1 [B4GAT1] or B3GNTL1 or B3GNT8 or B3GNT3 | -
(arm) | keratan sulfate II (core 4-linked), biosynthesis, precursor 8 + PAPS -> pmet_HMR_7479 | Golgi apparatus | - | CHST5 or CHST4 or CHST2 or CHST6 | -
(arm) | keratan sulfate II (core 4-linked), biosynthesis, precursor 9 + UDP-galactose -> pmet_HMR_7480 | Golgi apparatus | - | B4GALT1 or B4GALT2 or B4GALT5 or B4GALT3 | -
(arm) | keratan sulfate II (core 4-linked), biosynthesis, precursor 10 + PAPS -> pmet_HMR_7481 | Golgi apparatus | - | CHST3 or CHST7 | -
(arm) | H2O + keratan sulfate I -> pmet_HMR_7373 | extracellular | - | FUCA2 or FUCA1 | -
(No1) | 1.62443e-05 prot_Q9BTY2 + pmet_HMR_7373 -> 6-deoxy-L-galactose + keratan sulfate I, degradation product 1 | extracellular | - | - | -
(No2) | 1.62443e-05 prot_P04066 + pmet_HMR_7373 -> 6-deoxy-L-galactose + keratan sulfate I, degradation product 1 | extracellular | - | - | -
(arm) | H2O + keratan sulfate I -> pmet_HMR_7375 | lysosome | - | FUCA2 or FUCA1 | -
(arm) | H2O + keratan sulfate I, degradation product 3 -> pmet_HMR_7378 | lysosome | - | CTSA or GALNS or GLB1 or NEU1 | -
(arm) | H2O + keratan sulfate I, degradation product 4 -> pmet_HMR_7379 | lysosome | - | CTSA or GALNS or GLB1 or NEU1 | -
(arm) | 2 H2O + keratan sulfate I, degradation product 5 -> pmet_HMR_7380 | lysosome | - | CTSA or GALNS or GLB1 or NEU1 | -